Cardiolipin Biosynthesis CL(a-13:0/i-12:0/i-24:0/a-21:0)[rac] (SMP0430942)

Organism: Mus musculus
Category: Metabolite Pathway / Metabolic

Description:
Cardiolipin (CL) is an important component of the inner mitochondrial membrane where it constitutes about 20% of the total lipid composition. It is essential for the optimal function of numerous enzymes that are involved in mitochondrial energy metabolism (Wikipedia). Cardiolipin biosynthesis occurs mainly in the mitochondria, but there also exists an alternative synthesis route for CDP-diacylglycerol that takes place in the endoplasmic reticulum. This second route may supplement this pathway. All membrane-localized enzymes are coloured dark green in the image. First, dihydroxyacetone phosphate (or glycerone phosphate) from glycolysis is used by the cytosolic enzyme glycerol-3-phosphate dehydrogenase [NAD(+)] to synthesize sn-glycerol 3-phosphate. Second, the mitochondrial outer membrane enzyme glycerol-3-phosphate acyltransferase esterifies an acyl-group to the sn-1 position of sn-glycerol 3-phosphate to form 1-acyl-sn-glycerol 3-phosphate (lysophosphatidic acid or LPA). Third, the enzyme 1-acyl-sn-glycerol-3-phosphate acyltransferase converts LPA into phosphatidic acid (PA or 1,2-diacyl-sn-glycerol 3-phosphate) by esterifying an acyl-group to the sn-2 position of the glycerol backbone. PA is then transferred to the inner mitochondrial membrane to continue cardiolipin synthesis. Fourth, magnesium-dependent phosphatidate cytidylyltransferase catalyzes the conversion of PA into CDP-diacylglycerol. Fifth, CDP-diacylglycerol--glycerol-3-phosphate 3-phosphatidyltransferase synthesizes phosphatidylglycerophosphate (PGP). Sixth, phosphatidylglycerophosphatase and protein-tyrosine phosphatase dephosphorylates PGP to form phosphatidylglycerol (PG). Last, cardiolipin synthase catalyzes the synthesis of cardiolipin by transferring a phosphatidyl group from a second CDP-diacylglycerol to PG. It requires a divalent metal cation cofactor.

Proteins:
Glycerol-3-phosphate dehydrogenase [NAD(+)], cytoplasmic (Gpd1, P13707); Glycerol-3-phosphate dehydrogenase [NAD(+)], cytoplasmic (Gpd1, Q5DTS5); 1-Acyl-sn-glycerol-3-phosphate acyltransferase epsilon (Agpat5, Q9D1E8); 1-acyl-sn-glycerol-3-phosphate acyltransferase epsilon (Agpat5, Q8CGN6); Phosphatidate cytidylyltransferase 2 (Cds2, Q99L43); Phosphatidate cytidylyltransferase 2 (Cds2, Q6NSU1); CDP-diacylglycerol--glycerol-3-phosphate 3-phosphatidyltransferase, mitochondrial (Pgs1, Q8BHF7); CDP-diacylglycerol--glycerol-3-phosphate 3-phosphatidyltransferase, mitochondrial (Pgs1, Q8R4R7); Phosphatidylglycerophosphatase and protein-tyrosine phosphatase 1 (Ptpmt1, Q66GT5); Phosphatidylglycerophosphatase and protein-tyrosine phosphatase 1 (Ptpmt1, Q9D622); Glycerol-3-phosphate acyltransferase; Cardiolipin synthase

Genes in the diagram:
Gpam, Crls1

Metabolites:
Anteisotridecanoyl-CoA; CDP-DG(a-13:0/i-12:0); CDP-DG(i-24:0/a-21:0); Coenzyme A; Cytidine monophosphate; Cytidine triphosphate; Dihydroxyacetone phosphate; Glycerol 3-phosphate; Hydrogen Ion; Isododecanoyl-CoA; LysoPA(a-13:0/0:0); NAD; NADH; PA(a-13:0/i-12:0); PG(16:0/16:0); PGP(a-13:0/i-12:0); Phosphate; Pyrophosphate; Water

Reactions among these elements:
1. Dihydroxyacetone phosphate + NADH => Glycerol 3-phosphate + NAD; catalysed by Glycerol-3-phosphate dehydrogenase [NAD(+)], cytoplasmic (Gpd1)
2. Anteisotridecanoyl-CoA + Glycerol 3-phosphate => Coenzyme A + LysoPA(a-13:0/0:0); catalysed by Glycerol-3-phosphate acyltransferase
3. LysoPA(a-13:0/0:0) + Isododecanoyl-CoA => PA(a-13:0/i-12:0) + Coenzyme A; catalysed by 1-Acyl-sn-glycerol-3-phosphate acyltransferase epsilon
4. Cytidine triphosphate + PA(a-13:0/i-12:0) => Pyrophosphate + CDP-DG(a-13:0/i-12:0); catalysed by Phosphatidate cytidylyltransferase 2
5. CDP-DG(a-13:0/i-12:0) + Glycerol 3-phosphate => PGP(a-13:0/i-12:0) + Cytidine monophosphate; catalysed by CDP-diacylglycerol--glycerol-3-phosphate 3-phosphatidyltransferase, mitochondrial

References:
PMID 3027100, PMID 3755721, PMID 3015943, PMID 1721057, PMID 16682971, PMID 16141072